Beta-alanine metabolism in Salmonella enterica subsp enterica serovar Enteritidis str CDC 2010K 0956
Subsystem of AGORA2 Salmonella enterica subsp enterica serovar Enteritidis str CDC 2010K 0956, a genome-scale metabolic model of Salmonella enterica subsp enterica serovar Enteritidis str CDC 2010K 0956, version 2.01. It holds 4 reactions and 3 genes.

1. Aminobutyraldehyde Dehydrogenase (ABUTD), EC 1.2.1.-, 1.2.1.19, 1.2.1.3
   4-Aminobutanal + H2O + NAD+ => 4-Aminobutanoate + 2 H+ + NADH  (cytosol)
   Genes: SEEE0956_RS28765 or SEEE0956_RS37975
   Rhea 19108; KEGG R02549; MetaNetX MNXR95191

2. 4-Aminobutyraldehyde:nad[c]+ oxidoreductase (ABUTR), EC 1.2.1.3
   4-Aminobutanal + H2O + NADP+ <=> 4-Aminobutanoate + 2 H+ + NADPH  (cytosol)
   Genes: SEEE0956_RS28765
   MetaNetX MNXR14923

3. Aspartate 1-Decarboxylase (ASP1DC), EC 4.1.1.11, 4.1.1.15
   L-aspartate + H+ => beta-alanine + CO2  (cytosol)
   Genes: 886723.3.4620.peg
   Rhea 19500; KEGG R00489; MetaNetX MNXR96077

4. Beta-Aminopropion Aldehyde:NAD+ Oxidoreductase (BAMPPALDOX)
   beta-Aminopropion aldehyde + H2O + NAD+ => beta-alanine + 2 H+ + NADH  (cytosol)
   Genes: SEEE0956_RS28765
   MetaNetX MNXR95891